1307428.4 (emmamglass/PATHGENN): Methane metabolism
Organism: Fusobacterium nucleatum subsp. nucleatum ChDC F316
6 reactions and 7 genes.
The model file names no subsystems; reactions are grouped by the subsystem or pathway that their identifiers have in BiGG, VMH, KEGG or MetaCyc, so a group may be only a fragment of its pathway.
Identifiers like dtu:Dtur_0248 are KEGG genes, often of other species, which seem to stand in for this genome's matching genes.

1. rxn07849, EC 1.2.99.5
   Formylmethanofuran + H2O <=> Methanofuran + Formate  (cytosol)
   Genes: dtu:Dtur_0248

2. Formate dehydrogenase (NADP+), EC 1.17.1.10, 1.2.1.43
   NADP + Formate => NADPH + CO2  (cytosol)
   Genes: dax:FDQ92_14660

3. 5,10-methylenetetrahydromethanopterin:glycine hydroxymethyltransferase, EC 2.1.2.-, 2.1.2.1
   H4MPT + L-Serine <=> 5,10-Methylenetetrahydromethanopterin + H2O + Glycine  (cytosol)
   Genes: fnc:HMPREF0946_01282

4. Fructose-Bisphosphate Aldolase, Putative, EC 4.1.2.13
   Glycerone-phosphate + Glyceraldehyde3-phosphate <=> D-fructose-1,6-bisphosphate  (cytosol)
   Genes: fnu:FN0322

5. Phosphofructokinase, EC 2.7.1.11
   ATP + D-fructose-6-phosphate <=> ADP + H+ + D-fructose-1,6-bisphosphate  (cytosol)
   Genes: fnu:FN0410

6. Fructose-1,6-Bisphosphatase, Putative / D-Fructose-1,6-Bisphosphate 1-Phosphohydrolase, Putative / Fbpase, Putative, EC 3.1.3.11
   H2O + D-fructose-1,6-bisphosphate <=> Phosphate + D-fructose-6-phosphate  (cytosol)
   Genes: fnu:FN0798 or fnu:FN1159

Genes: fnu:FN0410, dtu:Dtur_0248, dax:FDQ92_14660, fnc:HMPREF0946_01282, fnu:FN0798, fnu:FN1159, fnu:FN0322